Folate metabolism in Lactobacillus plantarum ERR2221349
Subsystem of AGORA2 Lactobacillus plantarum ERR2221349, a genome-scale metabolic model of Lactobacillus plantarum ERR2221349, version 2.01. It holds 20 reactions and 12 genes.
Reactions are grouped by the subsystem they have in other AGORA2 strains.

1. alkaline phosphatase (Dihydroneopterin), EC 3.1.3.1
   7,8-dihydroneopterin 3-triphosphate(4-) + 3 H2O => Dihydroneopterin + 2 H+ + 3 phosphate  (cytoplasm)

2. dihydroneopterin aldolase, EC 4.1.2.25
   Dihydroneopterin => 2-Amino-4-hydroxy-6-hydroxymethyl-7,8-dihydropteridine + glycolaldehyde  (cytoplasm)
   Genes: ERR2221349.contigs.RAST.CDS.370

3. dihydropteroate synthase, EC 2.5.1.15
   2-Amino-4-hydroxy-6-hydroxymethyl-7,8-dihydropteridine + 4-Aminobenzoate => Dihydropteroate + H2O  (cytoplasm)
   Genes: ERR2221349.contigs.RAST.CDS.365

4. dihydrofolate synthase, EC 6.3.2.12
   ATP + Dihydropteroate + L-glutamate => ADP + 7,8-Dihydrofolate + H+ + phosphate  (cytoplasm)
   Genes: (ERR2221349.contigs.RAST.CDS.367 or ERR2221349.contigs.RAST.CDS.3357) and (ERR2221349.contigs.RAST.CDS.3357 or ERR2221349.contigs.RAST.CDS.367)

5. dihydrofolate reductase, EC 1.5.1.3
   7,8-Dihydrofolate + NADP+ <=> Folate + NADPH  (cytoplasm)
   Genes: ERR2221349.contigs.RAST.CDS.2272 or ERR2221349.contigs.RAST.CDS.420

6. Dihydrofolate Reductase, EC 1.5.1.3
   7,8-Dihydrofolate + H+ + NADPH <=> NADP+ + 5,6,7,8-Tetrahydrofolate  (cytoplasm)
   Genes: ERR2221349.contigs.RAST.CDS.2272 or ERR2221349.contigs.RAST.CDS.420

7. TetrahydrofolateL-glutamate gamma-ligase (ADP-forming), EC 6.3.2.17
   ATP + L-glutamate + 5,6,7,8-Tetrahydrofolate => ADP + H+ + phosphate + Tetrahydrofolyl-[Glu](2)  (cytoplasm)
   Genes: (ERR2221349.contigs.RAST.CDS.3357 or ERR2221349.contigs.RAST.CDS.367) and (ERR2221349.contigs.RAST.CDS.3357 or ERR2221349.contigs.RAST.CDS.367)

8. Formate-Tetrahydrofolate Ligase, EC 6.3.2.17
   ATP + Formate + 5,6,7,8-Tetrahydrofolate => 10-Formyltetrahydrofolate + ADP + phosphate  (cytoplasm)
   Genes: ERR2221349.contigs.RAST.CDS.2192

9. Folylpolyglutamate Synthetase (10Fthf), EC 6.3.2.17
   10-Formyltetrahydrofolate + ATP + 4 L-glutamate => 10-formyltetrahydrofolate-[Glu](5) + ADP + 3 H2O + H+ + phosphate  (cytoplasm)
   Genes: (ERR2221349.contigs.RAST.CDS.367 or ERR2221349.contigs.RAST.CDS.3357) and (ERR2221349.contigs.RAST.CDS.3357 or ERR2221349.contigs.RAST.CDS.367)

10. Methenyltetrahydrofolate Cyclohydrolase, EC 3.5.4.9
   H2O + 5,10-Methenyltetrahydrofolate <=> 10-Formyltetrahydrofolate + H+  (cytoplasm)
   Genes: ERR2221349.contigs.RAST.CDS.2192 or (ERR2221349.contigs.RAST.CDS.2914 and ERR2221349.contigs.RAST.CDS.2914)

11. 2-amino-4-hydroxy-6-hydroxymethyldihydropteridine diphosphokinase, EC 2.7.6.3
   2-Amino-4-hydroxy-6-hydroxymethyl-7,8-dihydropteridine + ATP => 2-Amino-4-hydroxy-6-hydroxymethyl-7,8-dihydropteridine diphosphate + AMP + H+  (cytoplasm)
   Genes: ERR2221349.contigs.RAST.CDS.369

12. dihydropteroate synthase, EC 2.5.1.15
   2-Amino-4-hydroxy-6-hydroxymethyl-7,8-dihydropteridine diphosphate + 4-Aminobenzoate => Dihydropteroate + Diphosphate  (cytoplasm)
   Genes: ERR2221349.contigs.RAST.CDS.365

13. Meso-diaminopimelate D-dehydrogenase, EC 1.4.1.16
   meso-2,6-Diaminoheptanedioate + H2O + NADP+ <=> H+ + L-2-Amino-6-oxopimelate + NADPH + Ammonium  (cytoplasm)

14. 5-Formethyltetrahydrofolate Cyclo-Ligase, EC 6.3.3.2
   5-formyltetrahydrofolate(2-) + ATP => ADP + 5,10-Methenyltetrahydrofolate + phosphate  (cytoplasm)
   Genes: ERR2221349.contigs.RAST.CDS.2940

15. Methylenetetrahydrofolate Dehydrogenase (NADP), EC 1.5.1.5
   5,10-Methylenetetrahydrofolate + NADP+ <=> 5,10-Methenyltetrahydrofolate + NADPH  (cytoplasm)
   Genes: ERR2221349.contigs.RAST.CDS.2914 and ERR2221349.contigs.RAST.CDS.2914

16. methylenetetrahydrofolate reductase NADPH2, EC 1.5.1.20
   5-Methyltetrahydrofolate + NADP+ <=> 2 H+ + 5,10-Methylenetetrahydrofolate + NADPH  (cytoplasm)
   Genes: ERR2221349.contigs.RAST.CDS.909

17. GTP 7, 8-8, 9-Dihydrolase, EC 3.5.4.16
   GTP + H2O => Formamidopyrimidine nucleoside triphosphate  (cytoplasm)
   Genes: ERR2221349.contigs.RAST.CDS.368

18. Formamidopyrimidine Nucleoside Triphosphate 7, 8-8, 9-Dihydrolase, EC 3.5.4.16
   Formamidopyrimidine nucleoside triphosphate + H2O => 2,5-Diaminopyrimidine nucleoside triphosphate + Formate + H+  (cytoplasm)
   Genes: ERR2221349.contigs.RAST.CDS.368

19. GTP 7, 8-8, 9-Dihydrolase, EC 3.5.4.16
   2,5-Diaminopyrimidine nucleoside triphosphate => 2,5-Diamino-6-(5-triphosphoryl-3,4-trihydroxy-2-oxopentyl)- amino-4-oxopyrimidine  (cytoplasm)
   Genes: ERR2221349.contigs.RAST.CDS.368

20. 2-Amino-4-Hydroxy-6- (Erythro-1, 2, 3-Trihydroxypropyl) Dihydropteridine Triphosphate 7, 8-8, 9-Dihydrolase, EC 3.5.4.16
   7,8-dihydroneopterin 3-triphosphate(4-) + H2O => 2,5-Diamino-6-(5-triphosphoryl-3,4-trihydroxy-2-oxopentyl)- amino-4-oxopyrimidine  (cytoplasm)
   Genes: ERR2221349.contigs.RAST.CDS.368

Genes: ERR2221349.contigs.RAST.CDS.2272, ERR2221349.contigs.RAST.CDS.420, ERR2221349.contigs.RAST.CDS.367, ERR2221349.contigs.RAST.CDS.3357, ERR2221349.contigs.RAST.CDS.370, ERR2221349.contigs.RAST.CDS.365, ERR2221349.contigs.RAST.CDS.2940, ERR2221349.contigs.RAST.CDS.2192, ERR2221349.contigs.RAST.CDS.369, ERR2221349.contigs.RAST.CDS.909, ERR2221349.contigs.RAST.CDS.2914, ERR2221349.contigs.RAST.CDS.368